Organism: Homo sapiens
Category: Metabolic

## Summary
A triglyceride (TG, triacylglycerol, TAG, or triacylglyceride) is an ester derived from glycerol and three fatty acids. Triglycerides are the main constituents of body fat in humans and other animals, as well as vegetable fat. They are also present in the blood to enable the bidirectional transference of adipose fat and blood glucose from the liver, and are a major component of human skin oils. (Wikipedia) De novo biosynthesis of triglycerides is also known as the phosphatidic acid pathway, and it is mainly associated with the liver and adipose tissue. All membrane-localized enzymes are coloured dark green in the image. First, dihydroxyacetone phosphate (or glycerone phosphate) from glycolysis is used by the cytosolic enzyme glycerol-3-phosphate dehydrogenase [NAD(+)] to synthesize sn-glycerol 3-phosphate. Second, the mitochondrial outer membrane enzyme glycerol-3-phosphate acyltransferase esterifies an acyl-group to the sn-1 position of sn-glycerol 3-phosphate to form 1-acyl-sn-glycerol 3-phosphate (lysophosphatidic acid or LPA). The next three steps are localized to the endoplasmic reticulum membrane. The enzyme 1-acyl-sn-glycerol-3-phosphate acyltransferase converts LPA into phosphatidic acid (1,2-diacyl-sn-glycerol 3-phosphate) by esterifying an acyl-group to the sn-2 position of the glycerol backbone. Next, magnesium-dependent phosphatidate phosphatase catalyzes the conversion of phosphatidic acid into diacylglycerol. Last, the enzyme diacylglycerol O-acyltransferase synthesizes triacylglycerol from diacylglycerol and a fatty acyl-CoA.

## Reactions
1. NADH + Dihydroxyacetone phosphate + Hydrogen Ion => NAD + Glycerol 3-phosphate; enzyme: Glycerol-3-phosphate dehydrogenase [NAD(+)], cytoplasmic (GPD1)
2. Dihomo-gamma-Linolenoyl-CoA + Glycerol 3-phosphate => Coenzyme A + LPA(20:3(8Z,11Z,14Z)/0:0); enzyme: Glycerol-3-phosphate acyltransferase 1, mitochondrial (GPAM)
3. Gondoyl-CoA + LPA(20:3(8Z,11Z,14Z)/0:0) => Coenzyme A + PA(20:3(8Z,11Z,14Z)/20:1(11Z)); enzyme: 1-acyl-sn-glycerol-3-phosphate acyltransferase alpha (AGPAT1)
4. Water + PA(20:3(8Z,11Z,14Z)/20:1(11Z)) => Phosphate + DG(20:3(8Z,11Z,14Z)/20:1(11Z)/0:0); enzyme: Phosphatidate phosphatase LPIN1 (LPIN1)
5. Arachidonyl-CoA + DG(20:3(8Z,11Z,14Z)/20:1(11Z)/0:0) => Coenzyme A + TG(20:3(8Z,11Z,14Z)/20:1(11Z)/20:4(5Z,8Z,11Z,14Z)); enzyme: Diacylglycerol O-acyltransferase 1 (DGAT1)

## Linked pathways
Glycolysis via Dihydroxyacetone phosphate

## Proteins
Glycerol-3-phosphate acyltransferase 1, mitochondrial (GPAM, Q9HCL2); Glycerol-3-phosphate dehydrogenase [NAD(+)], cytoplasmic (GPD1, P21695); 1-acyl-sn-glycerol-3-phosphate acyltransferase alpha (AGPAT1, Q99943); Diacylglycerol O-acyltransferase 1 (DGAT1, O75907); Phosphatidate phosphatase LPIN1 (LPIN1, Q14693)

## Metabolites
Arachidonyl-CoA; Coenzyme A; DG(20:3(8Z,11Z,14Z)/20:1(11Z)/0:0); Dihomo-gamma-Linolenoyl-CoA; Dihydroxyacetone phosphate; Glycerol 3-phosphate; Gondoyl-CoA; Hydrogen Ion; LPA(20:3(8Z,11Z,14Z)/0:0); NAD; NADH; PA(20:3(8Z,11Z,14Z)/20:1(11Z)); Phosphate; TG(20:3(8Z,11Z,14Z)/20:1(11Z)/20:4(5Z,8Z,11Z,14Z)); Water

## References
PMID 18238778, PMID 21873652, PMID 16214399, PMID 8944226, PMID 24549054, PMID 7772607, PMID 14702039, PMID 17974005

Pathway: De Novo Triacylglycerol Biosynthesis TG(20:3(8Z,11Z,14Z)/20:1(11Z)/20:4(5Z,8Z,11Z,14Z)) (SMP0035090, PW035992)